Vitamin B2 metabolism in Pseudomonas aeruginosa C3719
Subsystem of AGORA2 Pseudomonas aeruginosa C3719, a genome-scale metabolic model of Pseudomonas aeruginosa C3719, version 2.01. It holds 13 reactions and 21 genes.
Reactions are grouped by the subsystem they have in other AGORA2 strains.

- D-ribulose 5-phosphate(2-) => 3,4-dihydroxy-2-butanone 4-phosphate + Formate + H+ in the cytoplasm. 3,4-Dihydroxy-2-butanone-4-phosphate synthase (EC 4.1.99.12), encoded by (PACG_RS24135 or PACG_RS24100 or WP_003110510.1) and PACG_RS24135.
- 4-(1-D-Ribitylamino)-5-aminouracil + 3,4-dihydroxy-2-butanone 4-phosphate => 6,7-Dimethyl-8-(1-D-ribityl)lumazine + 2 H2O + phosphate in the cytoplasm. riboflavin synthase (EC 2.5.1.9), encoded by PACG_RS24130 or WP_003093311.1.
- 2 6,7-Dimethyl-8-(1-D-ribityl)lumazine => 4-(1-D-Ribitylamino)-5-aminouracil + Riboflavin in the cytoplasm. riboflavin synthase (EC 2.5.1.9), encoded by PACG_RS24140.
- ATP + Riboflavin => ADP + FMN + H+ in the cytoplasm. Riboflavin Kinase (EC 2.7.1.26), encoded by PACG_RS33335 and PACG_RS33335.
- ATP + FMN + H+ => FAD + Diphosphate in the cytoplasm. FMN Adenylyltransferase (EC 2.7.7.2), encoded by PACG_RS33335 and PACG_RS33335.
- FMN + H+ + NADH => Reduced FMN + NAD+ in the cytoplasm. FMN reductase (EC 1.5.1.29), encoded by WP_003082483.1 or WP_003089470.1 or PACG_RS21295 or PACG_RS15945.
- 4 Fe2+ + 4 H+ + O2 => 4 Fe3+ + 2 H2O in the cytoplasm. Ferroxidase (EC 1.16.3.1), encoded by PACG_RS36530.
- GTP + 3 H2O => 2,5-Diamino-6-hydroxy-4-(5-phosphoribosylamino)-pyrimidine + Formate + 2 H+ + Diphosphate in the cytoplasm. GTP cyclohydrolase II (EC 3.5.4.25), encoded by WP_003110510.1 or PACG_RS24100 or PACG_RS24135.
- 2,5-Diamino-6-hydroxy-4-(5-phosphoribosylamino)-pyrimidine + H2O + H+ => 5-Amino-6-(5-phosphoribosylamino)uracil + Ammonium in the cytoplasm. diaminohydroxyphosphoribosylaminopyrimidine deaminase (EC 3.5.4.26), encoded by (PACG_RS24145 and PACG_RS24145) or PACG_RS12085 or WP_003101232.1 or WP_003083342.1 or PACG_RS27755 or PACG_RS27715.
- 5-Amino-6-(5-phosphoribosylamino)uracil + H+ + NADPH => 5-Amino-6-(5-phosphoribitylamino)uracil + NADP+ in the cytoplasm. 5-amino-6-(5-phosphoribosylamino)uracil reductase (EC 1.1.1.193), encoded by PACG_RS24145 or PACG_RS24145.
- 5-Amino-6-(5-phosphoribitylamino)uracil + H2O => 4-(1-D-Ribitylamino)-5-aminouracil + phosphate in the cytoplasm. pyrimidine phosphatase (EC 3.1.3.-), no gene assigned.
- ATP + GTP => AMP + Guanosine 3-diphosphate 5-triphosphate + H+ in the cytoplasm. GTP diphosphokinase (EC 2.7.6.5), encoded by PACG_RS36395 or PACG_RS29545.
- H2O + NMN => phosphate + N-Ribosylnicotinamide in the cytoplasm. 5-Nucleotidase (dTMP) (EC 3.1.3.35, 3.1.3.5, 3.1.3.89), encoded by WP_003118497.1.